Amino sugar and nucleotide sugar metabolism in Parabacteroides gordonii (metagenomic species pangenome msp_0098)
Subsystem of Gut microbiome atlas model msp_0098, a genome-scale metabolic model of Parabacteroides gordonii (metagenomic species pangenome msp_0098). It holds 26 reactions.
The model file names no subsystems; reactions are grouped by the subsystem or pathway that their identifiers have in BiGG, VMH, KEGG or MetaCyc, so a group may be only a fragment of its pathway.

1. Hexosaminidase (rxn00016), EC 3.2.1.52
   H2O + Chitobiose => 2 N-Acetyl-D-glucosamine  (cytosol)

2. N-Acyl-D-glucosamine 2-epimerase (rxn00897), EC 5.1.3.8
   N-Acetyl-D-glucosamine <=> N-Acetyl-D-mannosamine  (cytosol)

3. N-Acetylneuraminate pyruvate-lyase (pyruvate-phosphorylating) (rxn01316), EC 2.5.1.56, 4.1.3.19
   H2O + Phosphoenolpyruvate + N-Acetyl-D-mannosamine => Phosphate + H+ + Neu5Ac  (cytosol)

4. CTP:N-acylneuraminate cytidylyltransferase (rxn00827), EC 2.7.7.43
   CTP + Neu5Ac => PPi + CMP-N-acetylneuraminate  (cytosol)

5. N-Acetylneuraminate pyruvate-lyase (rxn01322), EC 4.1.3.3
   Neu5Ac <=> Pyruvate + N-Acetyl-D-mannosamine  (cytosol)

6. ATP:D-glucosamine phosphotransferase (rxn01439), EC 2.7.1.1, 2.7.1.8
   ATP + GLUM => ADP + D-Glucosamine phosphate  (cytosol)

7. D-Glucosamine-6-phosphate ketol-isomerase(deaminating) (rxn00552), EC 3.5.99.6
   H2O + D-Glucosamine phosphate <=> NH3 + D-fructose-6-phosphate  (cytosol)

8. D-Glucosamine 1-phosphate 1,6-phosphomutase (rxn01485), EC 5.4.2.10, 5.4.2.2
   D-Glucosamine1-phosphate <=> D-Glucosamine phosphate  (cytosol)

9. CDPglucose 4,6-hydro-lyase (rxn01750), EC 4.2.1.45
   CDP-glucose => H2O + CDP-4-dehydro-6-deoxy-D-glucose  (cytosol)

10. CTP:N-acylneuraminate cytidylyltransferase (rxn02943), EC 2.7.7.43
   CTP + NeuNGc => PPi + CMP-NeuNGc  (cytosol)

11. Acetyl-CoA:D-glucosamine-1-phosphate N-acetyltransferase (rxn03638), EC 2.3.1.157, 2.3.1.4
   Acetyl-CoA + D-Glucosamine1-phosphate => CoA + H+ + N-Acetyl-D-glucosamine1-phosphate  (cytosol)

12. UTP:N-acetyl-alpha-D-glucosamine-1-phosphate uridylyltransferase (rxn00293), EC 2.7.7.23
   UTP + N-Acetyl-D-glucosamine1-phosphate <=> PPi + UDP-N-acetylglucosamine  (cytosol)

13. UDP-N-acetyl-D-glucosamine 4-epimerase (rxn00295), EC 5.1.3.7
   UDP-N-acetylglucosamine <=> UDP-N-acetyl-D-galactosamine  (cytosol)

14. rxn04703, EC 1.1.1.-
   H2O + 2 NAD + UDP-N-acetyl-D-galactosamine => 2 NADH + 3 H+ + UDP-N-acetyl-D-galactosaminuronic acid  (cytosol)

15. UDP-N-acetyl-D-glucosamine 2-epimerase (rxn00297), EC 5.1.3.14
   UDP-N-acetylglucosamine <=> UDP-N-acetyl-D-mannosamine  (cytosol)

16. rxn01953, EC 3.1.4.-, 5.1.3.14
   H2O + UDP-N-acetyl-D-mannosamine => UDP + N-Acetyl-D-mannosamine  (cytosol)

17. UDP-N-acetyl-D-mannosamine:NAD+ 1-oxidoreductase (rxn02377), EC 1.1.1.-
   H2O + 2 NAD + UDP-N-acetyl-D-mannosamine => 2 NADH + 3 H+ + UDP-N-acetyl-D-mannosaminouronate  (cytosol)

18. Phosphoenolpyruvate:UDP-N-acetyl-D-glucosamine (rxn00461), EC 2.5.1.7
   UDP-N-acetylglucosamine + Phosphoenolpyruvate <=> Phosphate + H+ + UDP-N-acetylglucosamine enolpyruvate  (cytosol)

19. UDP-N-acetylmuramate:NADP+ oxidoreductase (rxn02284), EC 1.1.1.158
   NADH + H+ + UDP-N-acetylglucosamine enolpyruvate => NAD + UDP-MurNAc  (cytosol)

20. UDP-N-acetylmuramate:NADP+ oxidoreductase (rxn02285), EC 1.1.1.158
   NADPH + H+ + UDP-N-acetylglucosamine enolpyruvate => NADP + UDP-MurNAc  (cytosol)

21. rxn07474, EC 2.6.1.-
   2-Oxoglutarate + UDP-L-Ara4N => L-Glutamate + UDP-L-Ara4O  (cytosol)

22. rxn07476, EC 2.7.8.-
   Undecaprenylphosphate + UDP-L-Ara4FN <=> UDP + Undecaprenyl phosphate alpha-L-Ara4FN  (cytosol)

23. N-acetylmuramate 6-phosphate hydrolase (rxn08044), EC 4.2.1.126
   H2O + MurNAc 6-phosphate => D-Lactate + N-Acetyl-D-glucosamine 6-phosphate  (cytosol)

24. N-Acetyl-D-glucosamine-6-phosphate amidohydrolase (rxn01484), EC 3.5.1.25
   H2O + N-Acetyl-D-glucosamine 6-phosphate => Acetate + D-Glucosamine phosphate  (cytosol)

25. N-Acetyl-D-glucosamine 6-phosphate 2-epimerase (rxn01506), EC 5.1.3.9
   N-Acetyl-D-glucosamine 6-phosphate <=> N-Acetylmannosamine 6-phosphate  (cytosol)

26. N-Acetylneuraminate 9-phosphate pyruvate-lyase (rxn03064), EC 2.5.1.56, 2.5.1.57
   H2O + Phosphoenolpyruvate + N-Acetylmannosamine 6-phosphate => Phosphate + H+ + N-Acetylneuraminate 9-phosphate  (cytosol)